EMBL GEMs Peptostreptococcus russellii Calf135: Transport
Organism: Peptostreptococcus russellii Calf135
66 reactions and 57 genes.
The model file names no subsystems; reactions are grouped by the subsystem or pathway that their identifiers have in BiGG, VMH, KEGG or MetaCyc, so a group may be only a fragment of its pathway.

- H+ [extracellular space] + 2-Phosphoglycolate [extracellular space] ⇌ 2-Phosphoglycolate [cytosol] + H+ [cytosol]. 2 Phosphoglycolate transport inout via proton symport, no gene assigned.
- 5-Methylthio-D-ribose [extracellular space] + H+ [extracellular space] ⇌ 5-Methylthio-D-ribose [cytosol] + H+ [cytosol]. 5 Methylthio D ribose transport inout via proton symport, no gene assigned.
- Adenosine [extracellular space] + H+ [extracellular space] → Adenosine [cytosol] + H+ [cytosol]. Adenosine transport in via proton symport, encoded by WP_091974246.1.
- Phosphoenolpyruvate [cytosol] + Arbutin [extracellular space] → Arbutin 6-phosphate [cytosol] + Pyruvate [cytosol]. Arbutin transport via PEPPyr PTS, encoded by WP_091975506.1 and WP_091975508.1 and WP_091975991.1.
- ATP [cytosol] + Calcium [cytosol] + H2O [cytosol] → ADP [cytosol] + H+ [cytosol] + Phosphate [cytosol] + Calcium [extracellular space]. Calcium efflux  via ABC system (EC 3.6.3, 3.6.3.8), encoded by WP_091974170.1.
- H+ [extracellular space] + L-Citrulline [extracellular space] ⇌ L-Citrulline [cytosol] + H+ [cytosol]. Citrulline reversible transport via proton symport, no gene assigned.
- Citrate [extracellular space] + H+ [extracellular space] + Zinc [extracellular space] → Citrate [cytosol] + H+ [cytosol] + Zinc [cytosol]. Citrate transport in via Zn complex, no gene assigned.
- CoA [extracellular space] ⇌ CoA [cytosol]. COAt, no gene assigned.
- Cys-Gly [extracellular space] + H+ [extracellular space] → Cys-Gly [cytosol] + H+ [cytosol]. Cys Gly transport in via symport, no gene assigned.
- Cytidine [extracellular space] + H+ [extracellular space] → Cytidine [cytosol] + H+ [cytosol]. Cytidine transport in via proton symport, encoded by WP_091974246.1.
- D-Alanine [extracellular space] + H+ [extracellular space] ⇌ D-Alanine [cytosol] + H+ [cytosol]. D-alanine transport via proton symport, encoded by WP_091972966.1 or WP_091973441.1 or WP_091975522.1.
- Dodecanoate (n-C12:0) [periplasm] + H+ [periplasm] → Dodecanoate (n-C12:0) [cytosol] + H+ [cytosol]. Dodecanoate transport via proton symport, no gene assigned.
- H+ [extracellular space] + D-Serine [extracellular space] ⇌ H+ [cytosol] + D-Serine [cytosol]. D-serine transport via proton symport, encoded by WP_091972966.1.
- ATP [cytosol] + H2O [cytosol] + Fe2+ [extracellular space] → ADP [cytosol] + Fe2+ [cytosol] + H+ [cytosol] + Phosphate [cytosol]. Iron (II) transport via ABC system, encoded by WP_091974178.1 or WP_091975148.1 or WP_091976252.1 or (WP_091975148.1 and WP_091975149.1).
- Fe3+ [extracellular space] → Fe3+ [cytosol]. Ferric iron uptake, plasma membrane, no gene assigned.
- H+ [extracellular space] + Folate [extracellular space] ⇌ H+ [cytosol] + Folate [cytosol]. Folate transport via proton simport, no gene assigned.
- Phosphoenolpyruvate [cytosol] + D-Fructose [extracellular space] → D-Fructose 1-phosphate [cytosol] + Pyruvate [cytosol]. D-fructose transport via PEP:Pyr PTS, encoded by WP_091974470.1 or (WP_091974470.1 and WP_091975506.1 and WP_091975508.1).
- Phosphoenolpyruvate [cytosol] + D-Glucosamine [extracellular space] → D-Glucosamine 6-phosphate [cytosol] + Pyruvate [cytosol]. D-glucosamine transport via PEP:Pyr PTS, encoded by WP_091975506.1 and WP_091975508.1 and WP_091975991.1.
- ATP [cytosol] + H2O [cytosol] + D-Glucose [extracellular space] → ADP [cytosol] + D-Glucose [cytosol] + H+ [cytosol] + Phosphate [cytosol]. D-glucose transport via ABC system (EC 3.6.3.17), encoded by WP_091975845.1 and WP_091975847.1 and WP_091976005.1.
- D-Glucuronate [extracellular space] + H+ [extracellular space] ⇌ D-Glucuronate [cytosol] + H+ [cytosol]. D-glucuronate transport via proton symport, reversible, no gene assigned.
- ATP [cytosol] + H2O [cytosol] + L-Glutamate [extracellular space] → ADP [cytosol] + L-Glutamate [cytosol] + H+ [cytosol] + Phosphate [cytosol]. L-glutamate transport via ABC system (EC 3.6.3.21), encoded by WP_091975302.1 and WP_091975304.1.
- L-Glutamate [extracellular space] + Sodium [extracellular space] → L-Glutamate [cytosol] + Sodium [cytosol]. Na+/glutamate symport, encoded by WP_091974450.1.
- Glycine betaine [extracellular space] + H+ [extracellular space] ⇌ Glycine betaine [cytosol] + H+ [cytosol]. Glycine betaine transport via proton symport, reversible, no gene assigned.
- H+ [periplasm] + Hexadecanoate (n-C16:0) [periplasm] → H+ [cytosol] + Hexadecanoate (n-C16:0) [cytosol]. Hexadecanoate transport via proton symport, encoded by WP_091972964.1.
- H+ [extracellular space] + L-Histidine [extracellular space] ⇌ H+ [cytosol] + L-Histidine [cytosol]. L histidine reversible transport via proton symport, no gene assigned.
- H+ [extracellular space] + Hydroquinone [extracellular space] ⇌ H+ [cytosol] + Hydroquinone [cytosol]. Hydroquinone transport inout via proton symport, no gene assigned.
- Indole 3 acetaldehyde [cytosol] ⇌ Indole 3 acetaldehyde [extracellular space]. Indoleacetaldehyde transport  extracellular, no gene assigned.
- H+ [extracellular space] + L-Isoleucine [extracellular space] ⇌ H+ [cytosol] + L-Isoleucine [cytosol]. L isoleucine reversible transport via proton symport, encoded by WP_091975612.1 or WP_091975623.1 or WP_091975787.1.
- H+ [extracellular space] + Myo-Inositol [extracellular space] ⇌ H+ [cytosol] + Myo-Inositol [cytosol]. Inositol transport in via proton symport, encoded by WP_091974804.1.
- Phosphoenolpyruvate [cytosol] + Lactose [extracellular space] → Pyruvate [cytosol] + Lactose-6-phosphate [cytosol]. Lactose transport via PEP:Pyr PTS, no gene assigned.
- H+ [extracellular space] + L-Leucine [extracellular space] ⇌ H+ [cytosol] + L-Leucine [cytosol]. L leucine reversible transport via proton symport, encoded by WP_091975612.1 or WP_091975623.1 or WP_091975787.1.
- L-Leucine [periplasm] + Sodium [periplasm] ⇌ L-Leucine [cytosol] + Sodium [cytosol]. L-leucine transport in via sodium symport, encoded by WP_091975623.1.
- L-Lactate [cytosol] + Sodium [cytosol] + 2 H+ [extracellular space] + L-Malate [extracellular space] → 2 H+ [cytosol] + L-Malate [cytosol] + L-Lactate [extracellular space] + Sodium [extracellular space]. Malate HNa lactate antiporter, encoded by WP_091973426.1.
- ATP [cytosol] + H2O [cytosol] + Maltose [extracellular space] → ADP [cytosol] + H+ [cytosol] + Maltose [cytosol] + Phosphate [cytosol]. Maltose transport via ABC system (EC 3.6.3.19), encoded by WP_091975845.1 and WP_091975847.1 and WP_091976005.1.
- ATP [cytosol] + H2O [cytosol] + Maltoheptaose [extracellular space] → ADP [cytosol] + H+ [cytosol] + Maltoheptaose [cytosol] + Phosphate [cytosol]. MALTHPabc, encoded by WP_091975845.1 and WP_091975847.1 and WP_091976005.1.
- ATP [cytosol] + H2O [cytosol] + L-Methionine [extracellular space] → ADP [cytosol] + H+ [cytosol] + L-Methionine [cytosol] + Phosphate [cytosol]. L-methionine transport via ABC system, encoded by WP_091975625.1 and WP_091975626.1 and WP_091975627.1.
- ATP [cytosol] + H2O [cytosol] + L Methionine S oxide [extracellular space] → ADP [cytosol] + H+ [cytosol] + Phosphate [cytosol] + L Methionine S oxide [cytosol]. L methionine S oxide transport via ABC system, encoded by WP_091975625.1 and WP_091975626.1 and WP_091975627.1.
- ATP [cytosol] + H2O [cytosol] + Magnesium [extracellular space] → ADP [cytosol] + H+ [cytosol] + Magnesium [cytosol] + Phosphate [cytosol]. Magnesium transport via ABC system (EC 3.6.3.2), encoded by WP_091975666.1.
- Magnesium [extracellular space] → Magnesium [cytosol]. Magnesium transport in/out via permease (no H+), encoded by WP_091973879.1 or WP_091975054.1.
- H+ [extracellular space] + Mn2+ [extracellular space] → H+ [cytosol] + Mn2+ [cytosol]. Manganese transport in via proton symport, encoded by WP_091974461.1.
- ATP [cytosol] + H2O [cytosol] + Methanesulfonate [extracellular space] → ADP [cytosol] + H+ [cytosol] + Methanesulfonate [cytosol] + Phosphate [cytosol]. Methanesulfonate transport via ABC system, encoded by WP_091975072.1 and WP_091975781.1 and WP_091975782.1.
- Sodium [cytosol] + 2 H+ [extracellular space] → 2 H+ [cytosol] + Sodium [extracellular space]. Sodium proton antiporter (H:NA is 2), encoded by WP_091973426.1 and WP_091975771.1.
- H+ [periplasm] + Undecaprenyl diphosphate galactose-rhamnose-mannose-abequose-acetyl [cytosol] → H+ [cytosol] + Undecaprenyl diphosphate galactose-rhamnose-mannose-abequose-acetyl [periplasm]. O-antigen unit (O5) translocase, no gene assigned.
- Undecaprenyl diphosphate galactose-rhamnose-mannose-abequose-acetyl [periplasm] → Undecaprenyl diphosphate galactose-rhamnose-mannose-abequose-acetyl [extracellular space]. O-antigen unit (O5) translocase, no gene assigned.
- H+ [periplasm] + Octadecanoate (n-C18:0) [periplasm] → H+ [cytosol] + Octadecanoate (n-C18:0) [cytosol]. Octadecanoate transport via proton symport, no gene assigned.
- H+ [periplasm] + Octadecenoate (n-C18:1) [periplasm] → H+ [cytosol] + Octadecenoate (n-C18:1) [cytosol]. Octadecenoate transport via proton symport, no gene assigned.
- ATP [cytosol] + H2O [cytosol] + Phosphate [extracellular space] → ADP [cytosol] + H+ [cytosol] + 2 Phosphate [cytosol]. Phosphate transport via ABC system (EC 3.6.3.27), encoded by WP_091976034.1 or (WP_091976033.1 and WP_091976034.1 and WP_091976046.1 and WP_091976273.1).
- 3 Sodium [extracellular space] + Phosphate [extracellular space] → 3 Sodium [cytosol] + Phosphate [cytosol]. Phosphate transport in/out via three Na+ symporter, encoded by WP_091973578.1.
- ATP [cytosol] + H2O [cytosol] + D-Ribose [extracellular space] → ADP [cytosol] + H+ [cytosol] + Phosphate [cytosol] + D-Ribose [cytosol]. D-ribose transport via ABC system (EC 3.6.3.17), encoded by WP_091975845.1 and WP_091975847.1 and WP_091976005.1.
- H+ [extracellular space] + Riboflavin [extracellular space] → H+ [cytosol] + Riboflavin [cytosol]. Riboflavin transport in via proton symport, encoded by WP_091975173.1.
- 3 H+ [cytosol] + NAD+ [cytosol] + Ferredoxin (reduced form 4:2) [cytosol] → NADH [cytosol] + 2 H+ [extracellular space] + Ferredoxin (oxidized form 4:2) [cytosol]. Ferredoxin:NAD oxidoreductase ( 2 protons traslocation), encoded by WP_091974231.1 and WP_091974233.1 and WP_091974235.1 and WP_091974237.1 and WP_091974239.1 and WP_091974241.1.
- H+ [extracellular space] + Sulfate [extracellular space] → H+ [cytosol] + Sulfate [cytosol]. Sulfate transport in via proton symport, no gene assigned.
- Sulfur [extracellular space] ⇌ Sulfur [cytosol]. Sulfur diffusion, spontaneous (no gene).
- H+ [extracellular space] + Thymidine [extracellular space] → H+ [cytosol] + Thymidine [cytosol]. Thymidine transport in via proton symport, encoded by WP_091974246.1.
- H+ [extracellular space] + Thymine [extracellular space] ⇌ H+ [cytosol] + Thymine [cytosol]. Thymine transport inout via proton symport, no gene assigned.
- ATP [cytosol] + H2O [cytosol] + Trehalose [extracellular space] → ADP [cytosol] + H+ [cytosol] + Phosphate [cytosol] + Trehalose [cytosol]. Trehalose  transport via ABC system, encoded by WP_091975845.1 and WP_091975847.1 and WP_091976005.1.
- H+ [extracellular space] + L-Tryptophan [extracellular space] ⇌ H+ [cytosol] + L-Tryptophan [cytosol]. L tryptophan reversible transport via proton symport, encoded by WP_091973415.1.
- H+ [periplasm] + Tetradecanoate (n-C14:0) [periplasm] → H+ [cytosol] + Tetradecanoate (n-C14:0) [cytosol]. Tetradecanoate transport via proton symport, no gene assigned.
- H+ [extracellular space] + UMP [extracellular space] ⇌ H+ [cytosol] + UMP [cytosol]. UMP transport in via proton symport, no gene assigned.
- H+ [extracellular space] + L-Valine [extracellular space] ⇌ H+ [cytosol] + L-Valine [cytosol]. L valine reversible transport via proton symport, encoded by WP_091975612.1 or WP_091975623.1 or WP_091975787.1.
- ATP [cytosol] + H2O [cytosol] + Co2+ [extracellular space] → ADP [cytosol] + Co2+ [cytosol] + H+ [cytosol] + Phosphate [cytosol]. Cobalt transport via ABC system, encoded by (WP_091975839.1 and WP_091975840.1 and WP_091975841.1) or (WP_091975976.1 and WP_091975977.1 and WP_091975978.1).
- Co2+ [cytosol] ⇌ Co2+ [extracellular space]. Cobalt (Co+2) transport via diffusion (extracellular to cytoplasm), no gene assigned.
- ATP [cytosol] + H2O [cytosol] + Cu2+ [extracellular space] → ADP [cytosol] + Cu2+ [cytosol] + H+ [cytosol] + Phosphate [cytosol]. Copper transport via ABC system (EC 3.6.3.4), no gene assigned.
- ATP [cytosol] + Cu2+ [cytosol] + H2O [cytosol] → ADP [cytosol] + H+ [cytosol] + Phosphate [cytosol] + Cu2+ [extracellular space]. Copper export via ATPase (EC 3.6.3.4), encoded by WP_091975669.1.
- H+ [extracellular space] + Nitrite [extracellular space] ⇌ H+ [cytosol] + Nitrite [cytosol]. Nitrite transport in via proton symport, reversible, encoded by WP_091974902.1.
- Nitrite [cytosol] + H+ [extracellular space] → H+ [cytosol] + Nitrite [extracellular space]. Nitrite transport out via proton antiport, encoded by WP_091974902.1.